Coenzymes and prosthetic groups in an organism or community that the file does not name
Subsystem of Model Exported from COBRA Toolbox (raghuyennamalli/levan_biosynthesis), a genome-scale metabolic model of an organism or community that the file does not name. It holds 83 reactions and 76 genes.

reaction | equation | compartment | EC | gene rule | PMID
ADCS: 4 amino 4 deoxychorismate synthase | Chorismate + L_Glutamine → 4 amino 4 deoxychorismate + L_Glutamate | cytoplasm or Unknown | 2.6.1.85 | BG10137 and BG10138 | -
ADCL: 4 aminobenzoate synthase | 4 amino 4 deoxychorismate → 4_Aminobenzoate + H + Pyruvate | cytoplasm or Unknown | 4.1.3.38 | BG10139 | -
DHPS3: dihydropteroate synthase | 2 Amino 4 hydroxy 6 hydroxymethyl 7 8 dihydropteridine diphosphate + 4_Aminobenzoate → Dihydropteroate + Diphosphate | cytoplasm or Unknown | - | BG10140 | -
DHFS: dihydrofolate synthase | ATP + Dihydropteroate + L_Glutamate → ADP + 7 8 Dihydrofolate + H + Phosphate | cytoplasm or Unknown | 6.3.2.12, 6.3.2.17 | BG10322 | -
DHFOR2: dihydrofolate reductase | 7 8 Dihydrofolate + NADP+ ⇌ Folate + Nicotinamide adenine dinucleotide phosphate reduced | cytoplasm or Unknown | - | BG10795 | -
DHFR: dihydrofolate reductase | 7 8 Dihydrofolate + H + Nicotinamide adenine dinucleotide phosphate reduced ⇌ NADP+ + 5 6 7 8 Tetrahydrofolate | cytoplasm or Unknown | 1.5.1.3 | BG10795 | -
X00002: Lumped reaction for synthesis of pime | 2 H2O + H + Oxaloacetate + Pyruvate → 3 O2 + Pimelate | cytoplasm or Unknown | - | - | -
CHCOAL: 6 carboxyhexanoate CoA ligase | ATP + Coenzyme_A + Pimelate → AMP + Pimeloyl_CoA + Diphosphate | cytoplasm or Unknown | 6.2.1.14 | BG11529 | -
AOXSir: 8 amino 7 oxononanoate synthase | L_Alanine + H + Pimeloyl_CoA → 8 Amino 7 oxononanoate + CO2 + Coenzyme_A | cytoplasm or Unknown | - | BG11527 | -
AMAOT: adenosylmethionine 8 amino 7 oxononanoate transaminase | 8 Amino 7 oxononanoate + S Adenosyl L methionine ⇌ S Adenosyl 4 methylthio 2 oxobutanoate + 7 8 Diaminononanoate | cytoplasm or Unknown | - | BG11524 | -
DBTS: dethiobiotin synthase | ATP + CO2 + 7 8 Diaminononanoate → ADP + Dethiobiotin + 3 H + Phosphate | cytoplasm or Unknown | 6.3.3.3 | BG11526 | -
BTS: Biotin synthase | Dethiobiotin + 2 Sulfur → Biotin + Hydrogen_sulfide + H | cytoplasm or Unknown | - | BG11525 | -
SUCBZL: o succinylbenzoate CoA ligase | ATP + Coenzyme_A + o_Succinylbenzoate → AMP + Diphosphate + O Succinylbenzoyl CoA | cytoplasm or Unknown | 6.2.1.26 | BG10687 | -
NPHS: naphthoate synthase | O Succinylbenzoyl CoA → Coenzyme_A + 1 4 Dihydroxy 2 naphthoate | cytoplasm or Unknown | 4.1.3.36 | BG10686 | -
DHNAOT7: 1 4 dihydroxy 2 naphthoate octaprenyltransferase | 1 4 Dihydroxy 2 naphthoate + all trans Heptaprenyl diphosphate + NAD+ → 2 Demethylmenaquinone 7 + CO2 + Nicotinamide adenine dinucleotide reduced + Diphosphate | cytoplasm or Unknown | - | BG10552 | -
AMMQT7: S adenosylmethione2 demthylmenaquinone methyltransferase menaquinone 7 | 2 Demethylmenaquinone 7 + S Adenosyl L methionine + Nicotinamide adenine dinucleotide phosphate reduced → S Adenosyl L homocysteine + Menaquinol_7 + NADP+ | cytoplasm or Unknown | - | BG10280 | -
AHMMPS: 4 amino 5 hydroxymethyl 2 methylpyrimidine synthetase | 5 amino 1 5 phospho D ribosyl imidazole + H2O → 4 Amino 5 hydroxymethyl 2 methylpyrimidine + Glycolaldehyde + 0.5 O2 + Phosphate | cytoplasm or Unknown | - | BG11246 | -
HMPK1: hydroxymethylpyrimidine kinase ATP | 4 Amino 5 hydroxymethyl 2 methylpyrimidine + ATP → 4 Amino 2 methyl 5 phosphomethylpyrimidine + ADP + H | cytoplasm or Unknown | 2.7.1.49 | BG13151 or BG10598 | -
PMPK: phosphomethylpyrimidine kinase | 4 Amino 2 methyl 5 phosphomethylpyrimidine + ATP → 2 Methyl 4 amino 5 hydroxymethylpyrimidine diphosphate + ADP | cytoplasm or Unknown | 2.7.4.7 | BG10598 or BG13151 | -
TMPPP: thiamine phosphate diphosphorylase | 2 Methyl 4 amino 5 hydroxymethylpyrimidine diphosphate + 4 Methyl 5 2 phosphoethyl thiazole + H → Diphosphate + Thiamin_monophosphate | cytoplasm or Unknown | 2.5.1.3 | BG10572 | -
TMPK: thiamine phosphate kinase | ATP + Thiamin_monophosphate → ADP + Thiamine_diphosphate | cytoplasm or Unknown | 2.7.4.16 | BG10693 | -
ASP1DC: aspartate 1 decarboxylase | L_Aspartate + H → beta_Alanine + CO2 | cytoplasm or Unknown | 4.1.1.11, 4.1.1.15 | BG11493 | -
PANTS: pantothenate synthase | beta_Alanine + ATP + R Pantoate → AMP + H + R Pantothenate + Diphosphate | cytoplasm or Unknown | 6.3.2.1 | BG11520 | -
PNTK: pantothenate kinase | ATP + R Pantothenate → D 4 Phosphopantothenate + ADP + H | cytoplasm or Unknown | 2.7.1.33 | BG11748 | -
PPNCL: phosphopantothenate cysteine ligase | D 4 Phosphopantothenate + CTP + L_Cysteine → N R 4 Phosphopantothenoyl L cysteine + CDP + H + Phosphate | cytoplasm or Unknown | 6.3.2.5 | BG13388 | -
PPCDC: phosphopantothenoylcysteine decarboxylase | N R 4 Phosphopantothenoyl L cysteine + H → CO2 + Pantetheine 4 phosphate | cytoplasm or Unknown | 4.1.1.36 | BG13388 | -
PTHKr: pantetheine kinase | ATP + Pantetheine ⇌ ADP + H + Pantetheine 4 phosphate | cytoplasm or Unknown | - | BG11748 | -
PTPAT: pantetheine phosphate adenylyltransferase | ATP + H + Pantetheine 4 phosphate ⇌ Dephospho_CoA + Diphosphate | cytoplasm or Unknown | - | BG13361 | -
DPCOAK: dephospho CoA kinase | ATP + Dephospho_CoA → ADP + Coenzyme_A + H | cytoplasm or Unknown | 2.7.1.24 | BG13824 | -
ASPO6: L aspartate oxidase | L_Aspartate + O2 → Hydrogen_peroxide + H + Iminoaspartate | cytoplasm or Unknown | 1.4.3.16 | BG10867 | -
QULNS: quinolinate synthase | Dihydroxyacetone_phosphate + Iminoaspartate → 2 H2O + Phosphate + Quinolinate | cytoplasm or Unknown | 2.5.1.72 | BG12629 | -
NNDPR: nicotinate nucleotide diphosphorylase carboxylating | 2 H + 5 Phospho alpha D ribose 1 diphosphate + Quinolinate → CO2 + Nicotinate D ribonucleotide + Diphosphate | cytoplasm or Unknown | 2.4.2.19 | BG10868 | -
NCTPPRT: nicotinate phosphoribosyltransferase | Nicotinate D ribonucleotide + Diphosphate ⇌ H + Nicotinate + 5 Phospho alpha D ribose 1 diphosphate | cytoplasm or Unknown | - | BG13966 | -
NNATr: nicotinate nucleotide adenylyltransferase | ATP + H + Nicotinate D ribonucleotide ⇌ Deamino_NAD + Diphosphate | cytoplasm or Unknown | 2.7.7.1, 2.7.7.18 | BG11638 | -
NADS1: NAD synthase nh4 | ATP + Deamino_NAD + Ammonium → AMP + H + NAD+ + Diphosphate | cytoplasm or Unknown | 6.3.1.5, 6.3.5.1 | BG10694 | -
ASPO7: L aspartate oxidase | L_Aspartate + H2O + O2 → Hydrogen_peroxide + Ammonium + Oxaloacetate | cytoplasm or Unknown | - | BG10867 | -
DB4PS: 3 4 Dihydroxy 2 butanone 4 phosphate synthase | D Ribulose 5 phosphate → 3 4 dihydroxy 2 butanone 4 phosphate + Formate + H | cytoplasm or Unknown | 4.1.99.12 | BG10520 | -
RBFSa: riboflavin synthase | 4 1 D Ribitylamino 5 aminouracil + 3 4 dihydroxy 2 butanone 4 phosphate → 6 7 Dimethyl 8 1 D ribityl lumazine + 2 H2O + Phosphate | cytoplasm or Unknown | 2.5.1.78, 2.5.1.9 | BG10519 and BG10521 | -
RBFSb: riboflavin synthase | 2 6 7 Dimethyl 8 1 D ribityl lumazine → 4 1 D Ribitylamino 5 aminouracil + Riboflavin | cytoplasm or Unknown | 2.5.1.9 | BG10519 and BG10521 | -
RBFK: riboflavin kinase | ATP + Riboflavin → ADP + flavin_mononucleotide + H | cytoplasm or Unknown | 2.7.1.26 | BG11969 or BG11495 | -
FMNATr: FMN adenylyltransferase | ATP + flavin_mononucleotide + H ⇌ FAD + Diphosphate | cytoplasm or Unknown | - | BG11495 | -
DHNPA: dihydroneopterin aldolase | 2 Amino 4 hydroxy 6 D erythro 1 2 3 trihydroxypropyl 7 8 dihydropteridine → 2 Amino 4 hydroxy 6 hydroxymethyl 7 8 dihydropteridine + Glycolaldehyde | cytoplasm or Unknown | - | BG10141 | -
HPPK: 2 amino 4 hydroxy 6 hydroxymethyldihydropteridine diphosphokinase | 2 Amino 4 hydroxy 6 hydroxymethyl 7 8 dihydropteridine + ATP → 2 Amino 4 hydroxy 6 hydroxymethyl 7 8 dihydropteridine diphosphate + AMP + H | cytoplasm or Unknown | - | BG10142 | -
G1SATi: glutamate 1 semialdehyde aminotransferase | L Glutamate 1 semialdehyde → 5 Amino 4 oxopentanoate | cytoplasm or Unknown | - | BG10345 or BG11943 | -
PPBNGS: porphobilinogen synthase | 2 5 Amino 4 oxopentanoate → 2 H2O + H + Porphobilinogen | cytoplasm or Unknown | 4.2.1.24 | BG10344 | -
HMBS: hydroxymethylbilane synthase | H2O + 4 Porphobilinogen → Hydroxymethylbilane + 4 Ammonium | cytoplasm or Unknown | 2.5.1.61, 4.3.1.8 | BG10342 | -
UPP3S: uroporphyrinogen III synthase | Hydroxymethylbilane → H2O + Uroporphyrinogen_III | cytoplasm or Unknown | 4.2.1.75 | BG10343 | -
UPP3MT: uroporphyrinogen methyltransferase | 2 S Adenosyl L methionine + Uroporphyrinogen_III → 2 S Adenosyl L homocysteine + 2 H + dihydrosirohydrochlorin | cytoplasm or Unknown | 2.1.1.107 | BG11098 or BG13380 | -
SHCHD2: sirohydrochlorin dehydrogenase NAD | NAD+ + dihydrosirohydrochlorin → H + Nicotinamide adenine dinucleotide reduced + sirohydrochlorin | cytoplasm or Unknown | 1.3.1.76 | BG13382 | -
SHCHF: sirohydrochlorin ferrochetalase | Fe2 + sirohydrochlorin → 2 H + Siroheme | cytoplasm or Unknown | 4.99.1.4 | BG13381 | -
UPPDC1: uroporphyrinogen decarboxylase uroporphyrinogen III | 4 H + Uroporphyrinogen_III → 4 CO2 + Coproporphyrinogen_III | cytoplasm or Unknown | 4.1.1.37 | BG10429 | -
CPPPGO: coproporphyrinogen oxidase | Coproporphyrinogen_III + 2 H + O2 → 2 CO2 + 2 H2O + Protoporphyrinogen_IX | cytoplasm or Unknown | 1.3.3.3 | BG11395 or BG12999 | -
PPPGO: protoporphyrinogen oxidase | 1.5 O2 + Protoporphyrinogen_IX → 3 H2O + Protoporphyrin | cytoplasm or Unknown | 1.3.3.4 | BG10431 | -
FCLT: Heme B synthesis reaction | Fe2 + Protoporphyrin → H + Protoheme | cytoplasm or Unknown | 4.99.1.1 | BG10430 | -
HEMECS: Heme C synthase | 2 L_Cysteine + Protoheme → 3 H + Heme_C | cytoplasm or Unknown | - | - | -
HEMEDS: Heme D synthase | 2 H2O + Protoheme → 5 H + Heme_D | cytoplasm or Unknown | - | - | -
GTPCI: GTP cyclohydrolase I | GTP + H2O → 2 Amino 4 hydroxy 6 erythro 1 2 3 trihydroxypropyl dihydropteridine triphosphate + Formate + H | cytoplasm or Unknown | 3.5.4.16 | BG10277 | -
PTHPS: 6 pyruvoyltetrahydropterin synthase | 2 Amino 4 hydroxy 6 erythro 1 2 3 trihydroxypropyl dihydropteridine triphosphate → 6 Pyruvoyl 5 6 7 8 tetrahydropterin + Inorganic_triphosphate | cytoplasm or Unknown | 4.2.3.12 | BG13313 | -
GTPCII: GTP cyclohydrolase II | GTP + 3 H2O → 2 5 Diamino 6 hydroxy 4 5 phosphoribosylamino pyrimidine + Formate + 2 H + Diphosphate | cytoplasm or Unknown | - | BG10520 | -
DHPPDA2: diaminohydroxyphosphoribosylaminopyrimidine deaminase | 2 5 Diamino 6 hydroxy 4 5 phosphoribosylamino pyrimidine + H2O + H → 5 Amino 6 5 phosphoribosylamino uracil + Ammonium | cytoplasm or Unknown | 3.5.4.26 | BG10518 | -
APRAUR: 5 amino 6 5 phosphoribosylamino uracil reductase | 5 Amino 6 5 phosphoribosylamino uracil + H + Nicotinamide adenine dinucleotide phosphate reduced → 5 Amino 6 5 phosphoribitylamino uracil + NADP+ | cytoplasm or Unknown | 1.1.1.193 | BG10518 | -
PMDPHT: pyrimidine phosphatase | 5 Amino 6 5 phosphoribitylamino uracil + H2O → 4 1 D Ribitylamino 5 aminouracil + Phosphate | cytoplasm or Unknown | 3.1.3.-, 3.1.3.104 | - | -
HEXTT: trans hexaprenyltranstransferase | all trans Hexaprenyl diphosphate + Isopentenyl_diphosphate → all trans Heptaprenyl diphosphate + Diphosphate | cytoplasm or Unknown | 2.5.1.- | BG10279 and BG10281 | -
ICHORS: isochorismate synthase | Chorismate ⇌ Isochorismate | cytoplasm or Unknown | 5.4.4.2 | BG10682 or BG11242 | -
2S6HCCi: 2 succinyl 6 hydroxy 2 4 cyclohexadiene 1 carboxylate synthase | 2_Oxoglutarate + H + Isochorismate → 2 Succinyl 6 hydroxy 2 4 cyclohexadiene 1 carboxylate + CO2 + Pyruvate | cytoplasm or Unknown | 2.2.1.9, 2.5.1.64, 4.1.1.71 | BG10683 | -
SUCBZS: O succinylbenzoate CoA synthase | 2 Succinyl 6 hydroxy 2 4 cyclohexadiene 1 carboxylate → H2O + o_Succinylbenzoate | cytoplasm or Unknown | 4.2.1.113 | BG13847 | -
ICHORT: isochorismatase | H2O + Isochorismate → 2 3 Dihydro 2 3 dihydroxybenzoate + Pyruvate | cytoplasm or Unknown | 3.3.2.1 | BG11241 | -
DHBD: 2 3 dihydro 2 3 dihydroxybenzoate dehydrogenase | 2 3 Dihydro 2 3 dihydroxybenzoate + NAD+ ⇌ 2 3 Dihydroxybenzoate + H + Nicotinamide adenine dinucleotide reduced | cytoplasm or Unknown | 1.3.1.28 | BG11019 | -
DHBS: 2 3 dihydroxybenzoyl adenylate synthase | 2 3 Dihydroxybenzoate + ATP + H → 2 3 Dihydroxybenzoyl adenylate + Diphosphate | cytoplasm or Unknown | 2.7.7.58 | BG11020 | -
MOHMT: 3 methyl 2 oxobutanoate hydroxymethyltransferase | 3 Methyl 2 oxobutanoate + H2O + 5 10 Methylenetetrahydrofolate → 2_Dehydropantoate + 5 6 7 8 Tetrahydrofolate | cytoplasm or Unknown | 2.1.2.11 | BG11519 | -
DPR: 2 dehydropantoate 2 reductase | 2_Dehydropantoate + H + Nicotinamide adenine dinucleotide phosphate reduced → NADP+ + R Pantoate | cytoplasm or Unknown | 1.1.1.169 | BG13369 | -
MTHFD: methylenetetrahydrofolate dehydrogenase NADP | 5 10 Methylenetetrahydrofolate + NADP+ ⇌ 5 10 Methenyltetrahydrofolate + Nicotinamide adenine dinucleotide phosphate reduced | cytoplasm or Unknown | 1.5.1.5 | BG11711 | -
MTHFC: methenyltetrahydrofolate cyclohydrolase | H2O + 5 10 Methenyltetrahydrofolate ⇌ 10_Formyltetrahydrofolate + H | cytoplasm or Unknown | 1.5.1.15, 3.5.4.9 | BG11711 | -
FTHFD: formyltetrahydrofolate deformylase | 10_Formyltetrahydrofolate + H2O → Formate + H + 5 6 7 8 Tetrahydrofolate | cytoplasm or Unknown | 3.5.1.10 | BG13237 | -
MTHFR1: 5 10 methylenetetrahydrofolate reductase NADP | 2 H + 5 10 Methylenetetrahydrofolate + Nicotinamide adenine dinucleotide phosphate reduced → 5_Methyltetrahydrofolate + NADP+ | cytoplasm or Unknown | - | BG13115 | -
NIRP: Nicotinamide ribonucleotide phosphohydrolase | H2O + NMN ⇌ Phosphate + N_Ribosylnicotinamide | cytoplasm or Unknown | - | - | -
NMNATr: nicotinamide nucleotide adenylyltransferase | ATP + H + NMN ⇌ NAD+ + Diphosphate | cytoplasm or Unknown | - | BG11638 | -
NNAM: nicotinamidase | H2O + Nicotinamide → Nicotinate + Ammonium | cytoplasm or Unknown | 3.5.1.19 | BG13965 | -
OXGDC: 2 oxoglutarate decarboxylase | 0.00138889 PM_OXGDC + 2_Oxoglutarate + H → CO2 + Succinic_semialdehyde | cytoplasm or Unknown | 4.1.1.71 | BG10683 | -
PNTEH: Hydrolase Class RXN R02973 | H2O + Pantetheine → Cysteamine + R Pantothenate | cytoplasm or Unknown | 3.5.1.92 | BG11789 | -
PYRIS: pyridoxal 5 phsophate synthase | Glyceraldehyde 3 phosphate + L_Glutamine + alpha D Ribose 5 phosphate → Pyridoxal 5 phosphate + unknown_2 | cytoplasm or Unknown | - | BG10075 and BG10076 | -
TMN: thiaminase | H2O + Thiamin → 4 Amino 5 hydroxymethyl 2 methylpyrimidine + 4 Methyl 5 2 hydroxyethyl thiazole + H | cytoplasm or Unknown | 3.5.99.2 | BG10791 | -
HETZK: hydroxyethylthiazole kinase | 4 Methyl 5 2 hydroxyethyl thiazole + ATP → 4 Methyl 5 2 phosphoethyl thiazole + ADP + H | cytoplasm or Unknown | 2.7.1.50 | BG10571 | -